# Cardiolipin Biosynthesis CL(a-13:0/i-13:0/a-21:0/25:0) (SMP0379512, PW387015)

Organism: Homo sapiens
Category: Metabolite Pathway / Metabolic

## Summary
Cardiolipin (CL) is an important component of the inner mitochondrial membrane where it constitutes about 20% of the total lipid composition. It is essential for the optimal function of numerous enzymes that are involved in mitochondrial energy metabolism (Wikipedia). Cardiolipin biosynthesis occurs mainly in the mitochondria, but there also exists an alternative synthesis route for CDP-diacylglycerol that takes place in the endoplasmic reticulum. This second route may supplement this pathway. All membrane-localized enzymes are coloured dark green in the image. First, dihydroxyacetone phosphate (or glycerone phosphate) from glycolysis is used by the cytosolic enzyme glycerol-3-phosphate dehydrogenase [NAD(+)] to synthesize sn-glycerol 3-phosphate. Second, the mitochondrial outer membrane enzyme glycerol-3-phosphate acyltransferase esterifies an acyl-group to the sn-1 position of sn-glycerol 3-phosphate to form 1-acyl-sn-glycerol 3-phosphate (lysophosphatidic acid or LPA). Third, the enzyme 1-acyl-sn-glycerol-3-phosphate acyltransferase converts LPA into phosphatidic acid (PA or 1,2-diacyl-sn-glycerol 3-phosphate) by esterifying an acyl-group to the sn-2 position of the glycerol backbone. PA is then transferred to the inner mitochondrial membrane to continue cardiolipin synthesis. Fourth, magnesium-dependent phosphatidate cytidylyltransferase catalyzes the conversion of PA into CDP-diacylglycerol. Fifth, CDP-diacylglycerol--glycerol-3-phosphate 3-phosphatidyltransferase synthesizes phosphatidylglycerophosphate (PGP). Sixth, phosphatidylglycerophosphatase and protein-tyrosine phosphatase dephosphorylates PGP to form phosphatidylglycerol (PG). Last, cardiolipin synthase catalyzes the synthesis of cardiolipin by transferring a phosphatidyl group from a second CDP-diacylglycerol to PG. It requires a divalent metal cation cofactor.

## Reactions among these elements
1. Dihydroxyacetone phosphate + NADH => Glycerol 3-phosphate + NAD; enzyme: Glycerol-3-phosphate dehydrogenase [NAD(+)], cytoplasmic (GPD1)
2. Anteisotridecanoyl-CoA + Glycerol 3-phosphate => Coenzyme A + LysoPA(a-13:0/0:0); enzyme: Glycerol-3-phosphate acyltransferase (GPAM)
3. LysoPA(a-13:0/0:0) + Isotridecanoyl-CoA => PA(a-13:0/i-13:0) + Coenzyme A; enzyme: 1-Acyl-sn-glycerol-3-phosphate acyltransferase epsilon (AGPAT5)
4. Cytidine triphosphate + PA(a-13:0/i-13:0) => Pyrophosphate + CDP-DG(a-13:0/i-13:0); enzyme: Phosphatidate cytidylyltransferase 2 (CDS2)
5. CDP-DG(a-13:0/i-13:0) + Glycerol 3-phosphate => PGP(a-13:0/i-13:0) + Cytidine monophosphate; enzyme: CDP-diacylglycerol--glycerol-3-phosphate 3-phosphatidyltransferase, mitochondrial (PGS1)

## Proteins
Glycerol-3-phosphate dehydrogenase [NAD(+)], cytoplasmic (GPD1, P21695); 1-Acyl-sn-glycerol-3-phosphate acyltransferase epsilon (AGPAT5, Q9NUQ2); Phosphatidate cytidylyltransferase 2 (CDS2, O95674); CDP-diacylglycerol--glycerol-3-phosphate 3-phosphatidyltransferase, mitochondrial (PGS1, Q32NB8); Phosphatidylglycerophosphatase and protein-tyrosine phosphatase 1 (PTPMT1, Q8WUK0); Cardiolipin synthase (CRLS1, Q9UJA2); Glycerol-3-phosphate acyltransferase

## Genes in the diagram
GPAM

## Metabolites
Anteisotridecanoyl-CoA; CDP-DG(a-13:0/i-13:0); Coenzyme A; Cytidine monophosphate; Cytidine triphosphate; Dihydroxyacetone phosphate; Glycerol 3-phosphate; Hydrogen Ion; Isotridecanoyl-CoA; LysoPA(a-13:0/0:0); NAD; NADH; PA(a-13:0/i-13:0); PG(16:0/16:0); PGP(a-13:0/i-13:0); Phosphate; Pyrophosphate; Water

## References
PMID 16678169, PMID 21173190, PMID 22409430, PMID 18238778, PMID 16460752, PMID 24549054, PMID 7772607, PMID 14702039, PMID 17974005